Alcanivorax-pacificus (paromita98/RECONSTRUCTION-OF-GENOME-SCALE-METABOLIC-MODEL): fatty acid elongation -- saturated
Organism: Isoalcanivorax pacificus
62 reactions and 9 genes.

1. Dodecanoyl-[acyl-carrier protein]:malonyl-CoA C-acyltransferase(decarboxylating, oxoacyl- and enoyl-reducing) (rxn05324_c0), EC 2.3.1.86
   H+ + NADH + (2E)-Dodecenoyl-[acp] → NAD + Dodecanoyl-ACP  (cytosol)
   Genes: NZ_CP004387_1_1498145_1499656 or NZ_CP004387_1_2188191_2188967 or NZ_CP004387_1_2578796_2577306 or NZ_CP004387_1_4140380_4138749

2. dodecanoyl-[acyl-carrier-protein]:malonyl-[acyl-carrier-protein] C-acyltransferase (decarboxylating) (rxn05345_c0), EC 2.3.1.86
   H+ + Dodecanoyl-ACP + Malonyl-acyl-carrierprotein- → CO2 + 3-oxotetradecanoyl-acp + ACP  (cytosol)
   Genes: NZ_CP004387_1_1498145_1499656 or NZ_CP004387_1_1880070_1881305 or NZ_CP004387_1_2578796_2577306 or NZ_CP004387_1_2795694_2796902 or NZ_CP004387_1_4140380_4138749

3. (3R)-3-Hydroxytetradecanoyl-[acyl-carrier-protein]:NADP+ oxidoreductase (rxn05342_c0), EC 2.3.1.86
   NADP + HMA ⇌ H+ + NADPH + 3-oxotetradecanoyl-acp  (cytosol)
   Genes: NZ_CP004387_1_1498145_1499656 or NZ_CP004387_1_1878722_1879459 or NZ_CP004387_1_2578796_2577306 or NZ_CP004387_1_4140380_4138749

4. (3R)-3-Hydroxybutanoyl-[acyl-carrier-protein] hydro-lyase (rxn05329_c0), EC 4.2.1.59, 4.2.1.58, 4.2.1.60, 4.2.1.61
   (R)-3-Hydroxybutanoyl-[acyl-carrier protein] → H2O + But-2-enoyl-[acyl-carrier protein]  (cytosol)
   Genes: NZ_CP004387_1_2736362_2735931 or NZ_CP004387_1_2795094_2795603

5. Butyryl-[acyl-carrier protein]:malonyl-CoA C-acyltransferase(decarboxylating, oxoacyl- and enoyl-reducing) (rxn05322_c0), EC 2.3.1.86
   H+ + NADH + But-2-enoyl-[acyl-carrier protein] → NAD + Butyryl-ACP  (cytosol)
   Genes: NZ_CP004387_1_1498145_1499656 or NZ_CP004387_1_2188191_2188967 or NZ_CP004387_1_2578796_2577306 or NZ_CP004387_1_4140380_4138749

6. butyryl-[acyl-carrier protein]:malonyl-[acyl-carrier-protein] C-acyltransferase (decarboxylating) (rxn05346_c0), EC 2.3.1.86
   H+ + Butyryl-ACP + Malonyl-acyl-carrierprotein- → CO2 + 3-Oxohexanoyl-[acp] + ACP  (cytosol)
   Genes: NZ_CP004387_1_1498145_1499656 or NZ_CP004387_1_1880070_1881305 or NZ_CP004387_1_2578796_2577306 or NZ_CP004387_1_2795694_2796902 or NZ_CP004387_1_4140380_4138749

7. (3R)-3-Hydroxyhexanoyl-[acyl-carrier-protein]:NADP+ oxidoreductase (rxn05337_c0), EC 2.3.1.86
   NADP + D-3-Hydroxyhexanoyl-[acp] ⇌ H+ + NADPH + 3-Oxohexanoyl-[acp]  (cytosol)
   Genes: NZ_CP004387_1_1498145_1499656 or NZ_CP004387_1_1878722_1879459 or NZ_CP004387_1_2578796_2577306 or NZ_CP004387_1_4140380_4138749

8. 3-hydroxyacyl-[acyl-carrier-protein] dehydratase (n-C4:0) (rxn07981_c0), EC 4.2.1.59, 4.2.1.58, 4.2.1.60, 4.2.1.61
   (R)-3-Hydroxyacyl-[acyl-carrier protein] ⇌ H2O + But-2-enoyl-[acyl-carrier protein]  (cytosol)
   Genes: NZ_CP004387_1_2736362_2735931 or NZ_CP004387_1_2795094_2795603

9. (3R)-3-Hydroxybutanoyl-[acyl-carrier-protein] hydro-lyase (rxn05330_c0), EC 2.3.1.86
   D-3-Hydroxyhexanoyl-[acp] ⇌ H2O + (2E)-Hexenoyl-[acp]  (cytosol)
   Genes: NZ_CP004387_1_1498145_1499656 or NZ_CP004387_1_2578796_2577306 or NZ_CP004387_1_2736362_2735931 or NZ_CP004387_1_2795094_2795603 or NZ_CP004387_1_4140380_4138749

10. Hexanoyl-[acyl-carrier protein]:malonyl-CoA C-acyltransferase(decarboxylating, oxoacyl- and enoyl-reducing) (rxn05326_c0), EC 2.3.1.86
   H+ + NADH + (2E)-Hexenoyl-[acp] → NAD + Hexanoyl-ACP  (cytosol)
   Genes: NZ_CP004387_1_1498145_1499656 or NZ_CP004387_1_2188191_2188967 or NZ_CP004387_1_2578796_2577306 or NZ_CP004387_1_4140380_4138749

11. hexanoyl-[acyl-carrier protein]:malonyl-[acyl-carrier-protein] C-acyltransferase (decarboxylating) (rxn05350_c0), EC 2.3.1.86
   H+ + Hexanoyl-ACP + Malonyl-acyl-carrierprotein- → CO2 + 3-oxooctanoyl-acp + ACP  (cytosol)
   Genes: NZ_CP004387_1_1498145_1499656 or NZ_CP004387_1_1880070_1881305 or NZ_CP004387_1_2578796_2577306 or NZ_CP004387_1_2795694_2796902 or NZ_CP004387_1_4140380_4138749

12. (3R)-3-Hydroxyoctanoyl-[acyl-carrier-protein]:NADP+ oxidoreductase (rxn05341_c0), EC 2.3.1.86
   NADP + (R)-3-Hydroxyoctanoyl-[acyl-carrier protein] ⇌ H+ + NADPH + 3-oxooctanoyl-acp  (cytosol)
   Genes: NZ_CP004387_1_1498145_1499656 or NZ_CP004387_1_1878722_1879459 or NZ_CP004387_1_2578796_2577306 or NZ_CP004387_1_4140380_4138749

13. Hexanoyl-[acyl-carrier protein]:oxoacyl- and enoyl-reducing and thioester-hydrolysing) (rxn05357_c0), EC 2.3.1.86, 2.3.1.85
   H+ + NADPH + (2E)-Hexenoyl-[acp] → NADP + Hexanoyl-ACP  (cytosol)
   Genes: NZ_CP004387_1_1498145_1499656 or NZ_CP004387_1_2188191_2188967 or NZ_CP004387_1_2578796_2577306 or NZ_CP004387_1_4140380_4138749

14. (3R)-3-Hydroxypalmitoyl-[acyl-carrier-protein] hydro-lyase (rxn05332_c0), EC 2.3.1.86
   R-3-hydroxypalmitoyl-acyl-carrierprotein- ⇌ H2O + (2E)-Hexadecenoyl-[acp]  (cytosol)
   Genes: NZ_CP004387_1_1498145_1499656 or NZ_CP004387_1_2578796_2577306 or NZ_CP004387_1_2736362_2735931 or NZ_CP004387_1_2795094_2795603 or NZ_CP004387_1_4140380_4138749

15. Hexadecanoyl-[acyl-carrier protein]:malonyl-CoA C-acyltransferase(decarboxylating, oxoacyl- and enoyl-reducing) (rxn05328_c0), EC 2.3.1.86
   H+ + NADH + (2E)-Hexadecenoyl-[acp] → NAD + hexadecanoyl-acp  (cytosol)
   Genes: NZ_CP004387_1_1498145_1499656 or NZ_CP004387_1_2188191_2188967 or NZ_CP004387_1_2578796_2577306 or NZ_CP004387_1_4140380_4138749

16. trans hexadecenoyl-[acp] reductase (rxn08392_c0), EC 1.3.1.9
   H+ + NADH + (2E)-Hexadecenoyl-[acp] → NAD + Palmitoyl-ACP  (cytosol)
   Genes: NZ_CP004387_1_2188191_2188967

17. 3-oxoacyl-[acyl-carrier-protein] synthase (n-C18:0) (rxn08001_c0), EC 2.3.1.179, 2.3.1.41
   H+ + Malonyl-acyl-carrierprotein- + Palmitoyl-ACP → CO2 + ACP + 3-Oxooctadecanoyl-[acyl-carrier protein]  (cytosol)
   Genes: NZ_CP004387_1_1880070_1881305 or NZ_CP004387_1_2795694_2796902

18. 3-oxoacyl-[acyl-carrier-protein] reductase (n-C18:0) (rxn07992_c0), EC 1.1.1.100
   H+ + NADPH + 3-Oxooctadecanoyl-[acyl-carrier protein] ⇌ NADP + R-3-Hydroxyoctadecanoyl-acyl-carrierprotein-  (cytosol)
   Genes: NZ_CP004387_1_1878722_1879459

19. 3-hydroxyacyl-[acyl-carrier-protein] dehydratase (n-C18:0) (rxn07979_c0), EC 4.2.1.59, 4.2.1.58, 4.2.1.60, 4.2.1.61
   R-3-Hydroxyoctadecanoyl-acyl-carrierprotein- → H2O + trans-octadec-2-enoyl-[acyl-carrier protein]  (cytosol)
   Genes: NZ_CP004387_1_2736362_2735931 or NZ_CP004387_1_2795094_2795603

20. trans hexadecenoyl-[acp] reductase (NADPH, B-specific) (rxn08393_c0), EC 1.3.1.39, 1.3.1.10
   H+ + NADPH + (2E)-Hexadecenoyl-[acp] ⇌ NADP + Palmitoyl-ACP  (cytosol)
   Genes: NZ_CP004387_1_2188191_2188967

21. (3R)-3-Hydroxybutanoyl-[acyl-carrier-protein] hydro-lyase (rxn05334_c0), EC 2.3.1.86
   (R)-3-Hydroxyoctanoyl-[acyl-carrier protein] → H2O + (2E)-Octenoyl-[acp]  (cytosol)
   Genes: NZ_CP004387_1_1498145_1499656 or NZ_CP004387_1_2578796_2577306 or NZ_CP004387_1_2736362_2735931 or NZ_CP004387_1_2795094_2795603 or NZ_CP004387_1_4140380_4138749

22. Octanoyl-[acyl-carrier protein]:malonyl-CoA C-acyltransferase(decarboxylating, oxoacyl- and enoyl-reducing) (rxn05325_c0), EC 2.3.1.86
   H+ + NADH + (2E)-Octenoyl-[acp] → NAD + Octanoyl-ACP  (cytosol)
   Genes: NZ_CP004387_1_1498145_1499656 or NZ_CP004387_1_2188191_2188967 or NZ_CP004387_1_2578796_2577306 or NZ_CP004387_1_4140380_4138749

23. Octanoyl-[acyl-carrier protein]:malonyl-[acyl-carrier-protein] C-acyltransferase (decarboxylating) (rxn05343_c0), EC 2.3.1.86
   H+ + Octanoyl-ACP + Malonyl-acyl-carrierprotein- → CO2 + 3-oxodecanoyl-acp + ACP  (cytosol)
   Genes: NZ_CP004387_1_1498145_1499656 or NZ_CP004387_1_1880070_1881305 or NZ_CP004387_1_2578796_2577306 or NZ_CP004387_1_2795694_2796902 or NZ_CP004387_1_4140380_4138749

24. (3R)-3-Hydroxydecanoyl-[acyl-carrier-protein]:NADP+ oxidoreductase (rxn05338_c0), EC 2.3.1.86
   H+ + NADPH + 3-oxodecanoyl-acp → NADP + (R)-3-Hydroxydecanoyl-[acyl-carrier protein]  (cytosol)
   Genes: NZ_CP004387_1_1498145_1499656 or NZ_CP004387_1_1878722_1879459 or NZ_CP004387_1_2578796_2577306 or NZ_CP004387_1_4140380_4138749

25. (3R)-3-Hydroxybutanoyl-[acyl-carrier-protein] hydro-lyase (rxn05333_c0), EC 2.3.1.86
   (R)-3-Hydroxydecanoyl-[acyl-carrier protein] ⇌ H2O + (2E)-Decenoyl-[acp]  (cytosol)
   Genes: NZ_CP004387_1_1498145_1499656 or NZ_CP004387_1_2578796_2577306 or NZ_CP004387_1_2736362_2735931 or NZ_CP004387_1_2795094_2795603 or NZ_CP004387_1_4140380_4138749

26. Decanoyl-[acyl-carrier protein]:malonyl-CoA C-acyltransferase(decarboxylating, oxoacyl- and enoyl-reducing) (rxn05327_c0), EC 2.3.1.86
   H+ + NADH + (2E)-Decenoyl-[acp] → NAD + Decanoyl-ACP  (cytosol)
   Genes: NZ_CP004387_1_1498145_1499656 or NZ_CP004387_1_2188191_2188967 or NZ_CP004387_1_2578796_2577306 or NZ_CP004387_1_4140380_4138749

27. Decanoyl-[acyl-carrier protein]:malonyl-[acyl-carrier-protein] C-acyltransferase (decarboxylating) (rxn05348_c0), EC 2.3.1.86
   H+ + Decanoyl-ACP + Malonyl-acyl-carrierprotein- → CO2 + 3-oxododecanoyl-acp + ACP  (cytosol)
   Genes: NZ_CP004387_1_1498145_1499656 or NZ_CP004387_1_1880070_1881305 or NZ_CP004387_1_2578796_2577306 or NZ_CP004387_1_2795694_2796902 or NZ_CP004387_1_4140380_4138749

28. (3R)-3-Hydroxydodecanoyl-[acyl-carrier-protein]:NADP+ oxidoreductase (rxn05340_c0), EC 2.3.1.86
   NADP + D-3-Hydroxydodecanoyl-[acp] ⇌ H+ + NADPH + 3-oxododecanoyl-acp  (cytosol)
   Genes: NZ_CP004387_1_1498145_1499656 or NZ_CP004387_1_1878722_1879459 or NZ_CP004387_1_2578796_2577306 or NZ_CP004387_1_4140380_4138749

29. Octanoyl-[acyl-carrier protein]:malonyl-CoA C-acyltransferase(decarboxylating, oxoacyl- and enoyl-reducing and thioester-hydrolysing) (rxn05352_c0), EC 2.3.1.86, 2.3.1.85
   H+ + NADPH + (2E)-Octenoyl-[acp] → NADP + Octanoyl-ACP  (cytosol)
   Genes: NZ_CP004387_1_1498145_1499656 or NZ_CP004387_1_2188191_2188967 or NZ_CP004387_1_2578796_2577306 or NZ_CP004387_1_4140380_4138749

30. (3R)-3-Hydroxypalmitoyl-[acyl-carrier-protein] hydro-lyase (rxn05335_c0), EC 2.3.1.86
   HMA ⇌ H2O + (2E)-Tetradecenoyl-[acp]  (cytosol)
   Genes: NZ_CP004387_1_1498145_1499656 or NZ_CP004387_1_2578796_2577306 or NZ_CP004387_1_2736362_2735931 or NZ_CP004387_1_2795094_2795603 or NZ_CP004387_1_4140380_4138749

31. Tetradecanoyl-[acyl-carrier protein]:malonyl-CoA C-acyltransferase(decarboxylating, oxoacyl- and enoyl-reducing) (rxn05323_c0), EC 2.3.1.86
   H+ + NADH + (2E)-Tetradecenoyl-[acp] → NAD + Myristoyl-ACP  (cytosol)
   Genes: NZ_CP004387_1_1498145_1499656 or NZ_CP004387_1_2188191_2188967 or NZ_CP004387_1_2578796_2577306 or NZ_CP004387_1_4140380_4138749

32. Tetradecanoyl-[acyl-carrier protein]:malonyl-[acyl-carrier-protein] C-acyltransferase (decarboxylating) (rxn05344_c0), EC 2.3.1.86
   H+ + Myristoyl-ACP + Malonyl-acyl-carrierprotein- → CO2 + 3-oxohexadecanoyl-acp + ACP  (cytosol)
   Genes: NZ_CP004387_1_1498145_1499656 or NZ_CP004387_1_1880070_1881305 or NZ_CP004387_1_2578796_2577306 or NZ_CP004387_1_2795694_2796902 or NZ_CP004387_1_4140380_4138749

33. (3R)-3-Hydroxypalmitoyl-[acyl-carrier-protein]:NADP+ oxidoreductase (rxn05336_c0), EC 2.3.1.86
   NADP + R-3-hydroxypalmitoyl-acyl-carrierprotein- ⇌ H+ + NADPH + 3-oxohexadecanoyl-acp  (cytosol)
   Genes: NZ_CP004387_1_1498145_1499656 or NZ_CP004387_1_1878722_1879459 or NZ_CP004387_1_2578796_2577306 or NZ_CP004387_1_4140380_4138749

34. (3R)-3-Hydroxybutanoyl-[acyl-carrier protein]:NADP+ oxidoreductase (rxn05339_c0), EC 2.3.1.86
   NADP + (R)-3-Hydroxybutanoyl-[acyl-carrier protein] ⇌ H+ + NADPH + Acetoacetyl-ACP  (cytosol)
   Genes: NZ_CP004387_1_1498145_1499656 or NZ_CP004387_1_1878722_1879459 or NZ_CP004387_1_2578796_2577306 or NZ_CP004387_1_4140380_4138749

35. Dodecanoyl-[acyl-carrier protein]: malonyl-CoA C-acyltransferase(decarboxylating, oxoacyl- and enoyl-reducing and thioester-hydrolysing) (rxn05355_c0), EC 2.3.1.86, 2.3.1.85
   H+ + NADPH + (2E)-Dodecenoyl-[acp] → NADP + Dodecanoyl-ACP  (cytosol)
   Genes: NZ_CP004387_1_1498145_1499656 or NZ_CP004387_1_2188191_2188967 or NZ_CP004387_1_2578796_2577306 or NZ_CP004387_1_4140380_4138749

36. acyl-[acyl-carrier-protein]:NAD+ oxidoreductase (rxn05994_c0), EC 1.3.1.9
   H+ + NADH + trans-2,3-Dehydroacyl-[acyl-carrier protein] → NAD + Acyl-[acyl-carrier protein]  (cytosol)
   Genes: NZ_CP004387_1_2188191_2188967

37. Acyl-[acyl-carrier protein]:NADP+ oxidoreductase (A-specific) (rxn05995_c0), EC 1.3.1.39, 1.3.1.10
   H+ + NADPH + trans-2,3-Dehydroacyl-[acyl-carrier protein] → NADP + Acyl-[acyl-carrier protein]  (cytosol)
   Genes: NZ_CP004387_1_2188191_2188967

38. (3R)-3-Hydroxypalmitoyl-[acyl-carrier protein] hydro-lyase (rxn06698_c0), EC 4.2.1.59, 4.2.1.58, 4.2.1.60, 4.2.1.61
   R-3-hydroxypalmitoyl-acyl-carrierprotein- ⇌ H2O + 2-Hexadecenoyl-[acyl-carrier protein]  (cytosol)
   Genes: NZ_CP004387_1_2736362_2735931 or NZ_CP004387_1_2795094_2795603

39. rxn07579 (rxn07579_c0), EC 1.3.1.9
   H+ + NADH + (2E)-Octadecenoyl-[acp] → NAD + Stearoyl-[acyl-carrier protein]  (cytosol)
   Genes: NZ_CP004387_1_2188191_2188967

40. 3-oxoacyl-[acyl-carrier-protein] synthase (n-C12:1) (rxn07997_c0), EC 2.3.1.179, 2.3.1.41
   H+ + Malonyl-acyl-carrierprotein- + cis-dec-3-enoyl-[acyl-carrier protein] → CO2 + ACP + 3-oxo-cis-dodec-5-enoyl-[acyl-carrier protein]  (cytosol)
   Genes: NZ_CP004387_1_1880070_1881305 or NZ_CP004387_1_2795694_2796902

41. 3-oxoacyl-[acyl-carrier-protein] reductase (n-C12:1) (rxn07987_c0), EC 1.1.1.100
   H+ + NADPH + 3-oxo-cis-dodec-5-enoyl-[acyl-carrier protein] ⇌ NADP + (R)-3-hydroxy-cis-dodec-5-enoyl-[acyl-carrier protein]  (cytosol)
   Genes: NZ_CP004387_1_1878722_1879459

42. 3-hydroxyacyl-[acyl-carrier-protein] dehydratase (n-C12:1) (rxn07976_c0), EC 4.2.1.59, 4.2.1.58, 4.2.1.60, 4.2.1.61
   (R)-3-hydroxy-cis-dodec-5-enoyl-[acyl-carrier protein] → H2O + trans-3-cis-5-dodecenoyl-[acyl-carrier protein]  (cytosol)
   Genes: NZ_CP004387_1_2736362_2735931 or NZ_CP004387_1_2795094_2795603

43. enoyl-[acyl-carrier-protein] reductase (NADH) (n-C12:1) (rxn08386_c0), EC 1.3.1.9
   H+ + NADH + trans-3-cis-5-dodecenoyl-[acyl-carrier protein] ⇌ NAD + cis-dodec-5-enoyl-[acyl-carrier protein]  (cytosol)
   Genes: NZ_CP004387_1_2188191_2188967

44. 3-oxoacyl-[acyl-carrier-protein] synthase (n-C14:1) (rxn07998_c0), EC 2.3.1.179, 2.3.1.41
   H+ + Malonyl-acyl-carrierprotein- + cis-dodec-5-enoyl-[acyl-carrier protein] → CO2 + ACP + 3-oxo-cis-myristol-7-eoyl-[acyl-carrier protein]  (cytosol)
   Genes: NZ_CP004387_1_1880070_1881305 or NZ_CP004387_1_2795694_2796902

45. 3-oxoacyl-[acyl-carrier-protein] reductase (n-C14:1) (rxn07989_c0), EC 1.1.1.100
   H+ + NADPH + 3-oxo-cis-myristol-7-eoyl-[acyl-carrier protein] ⇌ NADP + (R)-3-hydroxy-cis-myristol-7-eoyl-[acyl-carrier protein]  (cytosol)
   Genes: NZ_CP004387_1_1878722_1879459

46. 3-hydroxyacyl-[acyl-carrier-protein] dehydratase (n-C14:1) (rxn07977_c0), EC 4.2.1.59, 4.2.1.58, 4.2.1.60, 4.2.1.61
   (R)-3-hydroxy-cis-myristol-7-eoyl-[acyl-carrier protein] → H2O + trans-3-cis-7-myristoleoyl-[acyl-carrier protein]  (cytosol)
   Genes: NZ_CP004387_1_2736362_2735931 or NZ_CP004387_1_2795094_2795603

47. enoyl-[acyl-carrier-protein] reductase (NADH) (n-C14:1) (rxn08390_c0), EC 1.3.1.9
   H+ + NADH + trans-3-cis-7-myristoleoyl-[acyl-carrier protein] ⇌ NAD + Tetradecenoyl-ACP  (cytosol)
   Genes: NZ_CP004387_1_2188191_2188967

48. 3-oxoacyl-[acyl-carrier-protein] synthase (n-C16:1) (rxn08000_c0), EC 2.3.1.179, 2.3.1.41
   H+ + Malonyl-acyl-carrierprotein- + Tetradecenoyl-ACP → CO2 + ACP + 3-oxo-cis-palm-9-eoyl-[acyl-carrier protein]  (cytosol)
   Genes: NZ_CP004387_1_1880070_1881305 or NZ_CP004387_1_2795694_2796902

49. 3-oxoacyl-[acyl-carrier-protein] reductase (n-C16:1) (rxn07991_c0), EC 1.1.1.100
   H+ + NADPH + 3-oxo-cis-palm-9-eoyl-[acyl-carrier protein] ⇌ NADP + (R)-3-hydroxy-cis-palm-9-eoyl-[acyl-carrier protein]  (cytosol)
   Genes: NZ_CP004387_1_1878722_1879459

50. 3-hydroxyacyl-[acyl-carrier-protein] dehydratase (n-C16:1) (rxn07978_c0), EC 4.2.1.59, 4.2.1.58, 4.2.1.60, 4.2.1.61
   (R)-3-hydroxy-cis-palm-9-eoyl-[acyl-carrier protein] → H2O + trans-3-cis-9-palmitoleoyl-[acyl-carrier protein]  (cytosol)
   Genes: NZ_CP004387_1_2736362_2735931 or NZ_CP004387_1_2795094_2795603

51. enoyl-[acyl-carrier-protein] reductase (NADH) (n-C16:1) (rxn08394_c0), EC 1.3.1.9
   H+ + NADH + trans-3-cis-9-palmitoleoyl-[acyl-carrier protein] ⇌ NAD + Hexadecenoyl-ACP  (cytosol)
   Genes: NZ_CP004387_1_2188191_2188967

52. 3-oxoacyl-[acyl-carrier-protein] synthase (n-C18:1) (rxn08002_c0), EC 2.3.1.179, 2.3.1.41
   H+ + Malonyl-acyl-carrierprotein- + Hexadecenoyl-ACP → CO2 + ACP + 3-oxo-cis-vacc-11-enoyl-[acyl-carrier protein]  (cytosol)
   Genes: NZ_CP004387_1_1880070_1881305 or NZ_CP004387_1_2795694_2796902

53. 3-oxoacyl-[acyl-carrier-protein] reductase (n-C18:1) (rxn07993_c0), EC 1.1.1.100
   H+ + NADPH + 3-oxo-cis-vacc-11-enoyl-[acyl-carrier protein] ⇌ NADP + (R)-3-hydroxy-cis-vacc-11-enoyl-[acyl-carrier protein]  (cytosol)
   Genes: NZ_CP004387_1_1878722_1879459

54. 3-hydroxyacyl-[acyl-carrier-protein] dehydratase (n-C18:1) (rxn07980_c0), EC 4.2.1.59, 4.2.1.58, 4.2.1.60, 4.2.1.61
   (R)-3-hydroxy-cis-vacc-11-enoyl-[acyl-carrier protein] → H2O + trans-3-cis-11-vacceoyl-[acyl-carrier protein]  (cytosol)
   Genes: NZ_CP004387_1_2736362_2735931 or NZ_CP004387_1_2795094_2795603

55. enoyl-[acyl-carrier-protein] reductase (NADH) (n-C18:1) (rxn08398_c0), EC 1.3.1.9
   H+ + NADH + trans-3-cis-11-vacceoyl-[acyl-carrier protein] ⇌ NAD + Octadecenoyl-ACP  (cytosol)
   Genes: NZ_CP004387_1_2188191_2188967

56. b-ketoacyl synthetase (Iso-C14:0) (rxn13667_c0), EC 2.3.1.179, 2.3.1.41
   12 H+ + 8 NADPH + 4 Malonyl-acyl-carrierprotein- + Iso-C6:0 ACP → 4 H2O + 4 CO2 + 8 NADP + 4 ACP + Iso-C14:0 ACP  (cytosol)
   Genes: NZ_CP004387_1_1880070_1881305 or NZ_CP004387_1_2795694_2796902

57. b-ketoacyl synthetase (Iso-C15:0) (rxn13668_c0), EC 2.3.1.179, 2.3.1.41
   12 H+ + 8 NADPH + 4 Malonyl-acyl-carrierprotein- + Iso-C7:0 ACP → 4 H2O + 4 CO2 + 8 NADP + 4 ACP + iso-C15:0 ACP  (cytosol)
   Genes: NZ_CP004387_1_1880070_1881305 or NZ_CP004387_1_2795694_2796902

58. b-ketoacyl synthetase (C15:0) (rxn13669_c0), EC 2.3.1.179, 2.3.1.41
   15 H+ + 10 NADPH + 5 Malonyl-acyl-carrierprotein- + Fatty Acid (n-C5:0 ACP) → 5 H2O + 5 CO2 + 10 NADP + 5 ACP + pentadecanoyl-ACP (n-C15:0ACP)  (cytosol)
   Genes: NZ_CP004387_1_1880070_1881305 or NZ_CP004387_1_2795694_2796902

59. b-ketoacyl synthetase (Iso-C16:0) (rxn13671_c0), EC 2.3.1.179, 2.3.1.41
   15 H+ + 10 NADPH + 5 Malonyl-acyl-carrierprotein- + Iso-C6:0 ACP → 5 H2O + 5 CO2 + 10 NADP + 5 ACP + Iso-C16:0 ACP  (cytosol)
   Genes: NZ_CP004387_1_1880070_1881305 or NZ_CP004387_1_2795694_2796902

60. b-ketoacyl synthetase (C17:0) (rxn13673_c0), EC 2.3.1.179, 2.3.1.41
   18 H+ + 12 NADPH + 6 Malonyl-acyl-carrierprotein- + Fatty Acid (n-C5:0 ACP) → 6 H2O + 6 CO2 + 12 NADP + 6 ACP + heptadecanoyl-ACP (n-C17:0ACP)  (cytosol)
   Genes: NZ_CP004387_1_1880070_1881305 or NZ_CP004387_1_2795694_2796902

61. MALONYL-ACPDECARBOX-RXN (rxn27984_c0), EC 2.3.1.179, 2.3.1.41
   H+ + Malonyl-acyl-carrierprotein- → CO2 + Acetyl-ACP  (cytosol)
   Genes: NZ_CP004387_1_1880070_1881305 or NZ_CP004387_1_2795694_2796902

62. Acyl-[acyl-carrier-protein]:malonyl-[acyl-carrier-protein] C-acyltransferase (decarboxylating) (rxn05347_c0), EC 2.3.1.86
   H+ + Malonyl-acyl-carrierprotein- + Acetyl-ACP → CO2 + Acetoacetyl-ACP + ACP  (cytosol)
   Genes: NZ_CP004387_1_1498145_1499656 or NZ_CP004387_1_1880070_1881305 or NZ_CP004387_1_2578796_2577306 or NZ_CP004387_1_2795694_2796902 or NZ_CP004387_1_4140380_4138749

Genes: NZ_CP004387_1_1498145_1499656, NZ_CP004387_1_2188191_2188967, NZ_CP004387_1_2578796_2577306, NZ_CP004387_1_4140380_4138749, NZ_CP004387_1_2736362_2735931, NZ_CP004387_1_2795094_2795603, NZ_CP004387_1_1878722_1879459, NZ_CP004387_1_1880070_1881305, NZ_CP004387_1_2795694_2796902